Lipid Metabolism in an organism or community that the file does not name
Subsystem of SRR9275402.asm1 (Gibbons-Lab/2021_microbiome_course_data), a genome-scale metabolic model of an organism or community that the file does not name. It holds 4 reactions and 3 genes.
The model file names no subsystems; reactions are grouped by the subsystem or pathway that their identifiers have in BiGG, VMH, KEGG or MetaCyc, so a group may be only a fragment of its pathway.

1. Transport by Glut-5 Transporter into Extracellular Space
   D-Glucarate [extracellular space] <-> D-Glucarate [cytosol]

2. Glycerate kinase
   ATP + (R)-Glycerate -> 3-Phospho-D-glycerate + ADP + H+  (cytosol)
   Genes: k141_221_18

3. Glycerol kinase (reversible)
   ATP + Glycerol -> ADP + Glycerol 3-phosphate + H+  (cytosol)
   Genes: k141_372_12

4. NAD diphosphatase, peroxisomal
   H2O + NAD+ <-> AMP + NMN + 2 H+  (cytosol)
   Genes: k141_102_76

Genes: k141_221_18, k141_372_12, k141_102_76